One subsystem of reduced_model_S28 (LewisLabUCSD/iCHO3K), a genome-scale metabolic model of an organism or community that the file does not name: 6 reactions and 3 genes.

reaction | equation | compartment | EC | gene rule | PMID
hydrogen-peroxide:hydrogen-peroxide oxidoreductase EC:1.11.1.6 | 2 hydrogen peroxide -> 2 h2o + o2 | cytosol | 1.11.1.21, 1.11.1.6 | Cat | -
catalase | 2 hydrogen peroxide -> 2 h2o + o2 | mitochondrion | 1.11.1.21, 1.11.1.6 | Cat | -
superoxide dismutase | 2 H+ + 2 superoxide anion -> o2 + hydrogen peroxide | cytosol | 1.15.1.1 | Sod1 | -
superoxide dismutase | 2 H+ + 2 superoxide anion -> o2 + hydrogen peroxide | mitochondrion | 1.15.1.1 | Sod2 | -
superoxide dismutase, nuclear | 2 H+ + 2 superoxide anion -> hydrogen peroxide + o2 | nucleus | 1.15.1.1 | Sod1 | -
superoxide dismutase, peroxisome | 2 H+ + 2 superoxide anion -> o2 + hydrogen peroxide | peroxisome | 1.15.1.1 | Sod1 | -

Genes: Cat, Sod1, Sod2

Subsystem: ROS DETOXIFICATION